KBase model GCF_001767275.1, a genome-scale metabolic model of Pediococcus acidilactici: subsystems with one or two reactions
The model file names no subsystems; reactions are grouped by the subsystem or pathway that their identifiers have in BiGG, VMH, KEGG or MetaCyc, so a group may be only a fragment of its pathway.

S-adenosyl-L-methionine cycle I
1. S-ribosylhomocysteine lyase, EC 4.4.1.21
   S-Ribosylhomocysteine -> Homocysteine + 4-5-dihydroxy-2-3-pentanedione  (cytosol)
   Genes: A4V11_RS05680

(aminomethyl)phosphonate degradation
1. diphosphate phosphohydrolase, EC 3.6.1.1
   H2O + PPi -> 2 Phosphate + H+  (cytosol)
   Genes: A4V11_RS01815

Vitamin B6 metabolism
1. D-erythrose 4-phosphate:NAD+ oxidoreductase, EC 1.2.1.72
   H2O + NAD + D-Erythrose4-phosphate -> NADH + 2 H+ + 4-Phosphoerythronate  (cytosol)
   Genes: A4V11_RS09070
2. Pyridoxal 5-phosphate synthase
   L-Glutamine + Glyceraldehyde3-phosphate + D-Ribulose5-phosphate -> 3 H2O + Phosphate + Pyridoxal phosphate + L-Glutamate + H+  (cytosol)

Taurine and hypotaurine metabolism
1. ATP:acetate phosphotransferase, EC 2.7.2.1, 2.7.2.15
   ATP + Acetate <-> ADP + Acetylphosphate  (cytosol)
   Genes: A4V11_RS06710 and A4V11_RS08395
2. acetyl-CoA:phosphate acetyltransferase, EC 2.3.1.8
   Phosphate + Acetyl-CoA <-> CoA + Acetylphosphate  (cytosol)
   Genes: A4V11_RS08400

Transport, Vacuolar
1. H2Ot5
   H2O [cytosol] -> H2O [extracellular space]
2. GLUt2
   L-Glutamate [extracellular space] + H+ [extracellular space] <-> L-Glutamate [cytosol] + H+ [cytosol]
   Genes: A4V11_RS07115

Inositol phosphate metabolism
1. 1D-myo-Inositol 1-phosphate phosphohydrolase, EC 3.1.3.25
   H2O + Inositol 1-phosphate -> Phosphate + L-Inositol  (cytosol)
   Genes: A4V11_RS02725
2. 1D-myo-Inositol 4-phosphate phosphohydrolase, EC 3.1.3.25
   H2O + Inositol 4-phosphate -> Phosphate + L-Inositol  (cytosol)
   Genes: A4V11_RS02725

Purine and Pyrimidine Biosynthesis
1. dihydroorotic acid (menaquinone-8), EC 1.3.3.1
   S-Dihydroorotate + Menaquinone 8 -> Orotate + Menaquinol 8  (cytosol)
   Genes: A4V11_RS08360

Fatty Acid Degradation
1. Acetyl-CoA:acetyl-CoA C-acetyltransferase, EC 2.3.1.9
   2 Acetyl-CoA <-> CoA + Acetoacetyl-CoA  (cytosol)
   Genes: A4V11_RS01890 or A4V11_RS01890

poly(ribitol phosphate) wall teichoic acid biosynthesis I (B. subtilis)
1. UDP-N-acetyl-D-mannosamine:N-acetyl-beta-D-glucosaminyldiphosphoundecaprenol beta-1,4-N-acetylmannosaminyltransferase, EC 2.4.1.187
   UDP-N-acetyl-D-mannosamine + Undecaprenyl diphospho N-acetyl-glucosamine <-> UDP + N-Acetyl-beta-D-mannosaminyl-1,4-N-acetyl-D- glucosaminyldiphosphoundecaprenol  (cytosol)
   Genes: A4V11_RS06525 and A4V11_RS05050

Oxidative Phosphorylation
1. lactate oxidation, EC 1.1.2.3
   L-Lactate + Ubiquinone-8 -> Pyruvate + Ubiquinol-8  (cytosol)
   Genes: A4V11_RS05195 and A4V11_RS07690
2. L-Lactate dehydrogenase (menaquinone), EC 1.1.2.3
   L-Lactate + Menaquinone 8 -> Pyruvate + Menaquinol 8  (cytosol)
   Genes: A4V11_RS05195 and A4V11_RS07690

glycerol degradation I
1. glycerol transport in/out via diffusion reversible
   Glycerol [cytosol] <-> Glycerol [extracellular space]
   Genes: A4V11_RS05560 and A4V11_RS03185

superpathway of phospholipid biosynthesis I (bacteria)
1. acyl-CoA:sn-glycerol-3-phosphate 1-O-acyltransferase, EC 2.3.1.15
   Glycerol-3-phosphate + strcoa -> CoA + 1-octadecanoyl-sn-glycerol 3-phosphate  (cytosol)
   Genes: A4V11_RS01130 and A4V11_RS01835

Peptidoglycan Metabolism
1. Undecaprenyl-diphospho-N-acetylmuramoyl-(N-acetylglucosamine)-, EC 6.3.1.2
   ATP + NH3 + Undecaprenyl-diphospho-N-acetylmuramoyl-(N-acetylglucosamine)-L-alanyl-D-glutamyl-L-lysyl-D-alanyl-D-alanine -> ADP + Phosphate + H+ + Undecaprenyl-diphospho-N-acetylmuramoyl-(N-acetylglucosamine)-L-alanyl-D-glutaminyl-L-lysyl-D-alanyl-D-alanine  (cytosol)
   Genes: A4V11_RS00945

Synthesis and degradation of ketone bodies
1. acetyl-CoA:acetoacetyl-CoA C-acetyltransferase (thioester-hydrolysing, carboxymethyl-forming), EC 2.3.3.10, 4.1.3.5
   H2O + Acetyl-CoA + Acetoacetyl-CoA -> CoA + H+ + HMG-CoA  (cytosol)
   Genes: A4V11_RS01285
2. succinyl-CoA:acetoacetate CoA-transferase, EC 2.8.3.5
   Succinate + Acetoacetyl-CoA -> Succinyl-CoA + Acetoacetate  (cytosol)

Butanoate metabolism
1. (R,R)-Butane-2,3-diol:NAD+ oxidoreductase, EC 1.1.1.4
   NAD + BDOH <-> NADH + H+ + ACTN  (cytosol)
   Genes: A4V11_RS07995
2. Acetoin:NAD+ oxidoreductase, EC 1.1.1.-, 1.1.1.304, 1.1.1.5
   NAD + ACTN <-> NADH + H+ + DTYL  (cytosol)
   Genes: A4V11_RS07995

Lipoic acid metabolism
1. ATP:lipoate adenylyltransferase, EC 2.7.7.63
   ATP + Lipoate <-> PPi + Lipoyl-AMP  (cytosol)
   Genes: A4V11_RS06385

superpathway of chorismate metabolism
1. GTP 7,8-8,9-dihydrolase, EC 3.5.4.16
   H2O + GTP -> Formate + H+ + 7,8-Dihydroneopterin 3'-triphosphate  (cytosol)
   Genes: A4V11_RS01770
2. 1,4-dihydroxy-2-naphthoate octaprenyltransferase, EC 2.5.1.74
   1-4-Dihydroxy-2-naphthoate + Farnesylfarnesylgeraniol -> CO2 + PPi + 2-Demethylmenaquinol 8  (cytosol)

Lysine degradation
1. 6-Amino-2-oxohexanoate cyclation
   2-Oxo-6-aminocaproate -> H2O + H+ + delta1-Piperideine-2-carboxylate  (cytosol)

Nitrogen metabolism
1. carbonate hydro-lyase (carbon-dioxide-forming), EC 4.2.1.1
   H+ + H2CO3 <-> H2O + CO2  (cytosol)
   Genes: A4V11_RS02510

Citric Acid Cycle
1. fumarate reductase, EC 1.3.99.1
   Fumarate + Menaquinol 8 <-> Succinate + Menaquinone 8  (cytosol)
   Genes: A4V11_RS08365
2. fumarate reductase, EC 1.3.99.1
   Fumarate + 2-Demethylmenaquinol 8 <-> Succinate + 2-Demethylmenaquinone 8  (cytosol)
   Genes: A4V11_RS08365

rubber biosynthesis
1. Farnesyl diphosphate:Isopentenyl diphosphate farnesyl cistransferase, EC 2.5.1.-
   Isopentenyldiphosphate + Farnesyldiphosphate -> PPi + H+ + trans,trans,cis-Geranylgeranyl diphosphate  (cytosol)
   Genes: A4V11_RS01350

glycerol degradation V
1. Phosphoenolpyruvate:glycerone phosphotransferase, EC 2.7.1.121
   Phosphoenolpyruvate + Glycerone <-> Pyruvate + Glycerone-phosphate  (cytosol)
   Genes: A4V11_RS05795 or A4V11_RS05795 or A4V11_RS05800 or A4V11_RS05805

Glutathione metabolism
1. L-cysteinylglycine dipeptidase, EC 3.4.11.1, 3.4.11.2, 3.4.11.23
   H2O + Cys-Gly <-> Glycine + L-Cysteine  (cytosol)
   Genes: A4V11_RS08660
2. glutathione gamma-glutamylaminopeptidase, EC 2.3.2.2, 3.4.19.13
   L-Glutamate + Cys-Gly -> H2O + GSH  (cytosol)

heterolactic fermentation
1. rxn11040, EC 1.1.1.343, 1.1.1.44
   NAD + 6-Phospho-D-gluconate <-> NADH + CO2 + D-Ribulose5-phosphate  (cytosol)
   Genes: A4V11_RS06430 and A4V11_RS00810 and A4V11_RS03740

ATP biosynthesis
1. F(1)-ATPase, EC 3.6.3.14, 7.1.2.2
   ADP [cytosol] + Phosphate [cytosol] + 4 H+ [extracellular space] <-> H2O [cytosol] + ATP [cytosol] + 3 H+ [cytosol]
   Genes: A4V11_RS03535 and A4V11_RS03540 and A4V11_RS03530 and A4V11_RS03545 and A4V11_RS03550

Carbohydrates and related molecules
1. 6-phospho-beta-glucosidase
   H2O + Salicin-6P -> D-glucose-6-phosphate + Saligenin  (cytosol)
   Genes: A4V11_RS07305 and A4V11_RS09735 and A4V11_RS00085 and A4V11_RS06395 and A4V11_RS07980 and A4V11_RS02115

D-Alanine metabolism
1. alanine racemase, EC 5.1.1.1
   L-Alanine <-> D-Alanine  (cytosol)
   Genes: A4V11_RS05220
2. D-AlanineD-Alanine ligase (ADP-forming), EC 6.3.2.4
   ATP + 2 D-Alanine -> ADP + Phosphate + H+ + Ala-Ala  (cytosol)

Citrate cycle (TCA cycle)
1. (S)-malate hydro-lyase (fumarate-forming), EC 4.2.1.2
   L-Malate <-> H2O + Fumarate  (cytosol)
   Genes: A4V11_RS05510

superpathway of methylglyoxal degradation
1. D-lactate dehydrogenase, EC 1.1.-.-, 1.1.2.4, 1.1.5.-
   D-Lactate + Ubiquinone-8 -> Pyruvate + Ubiquinol-8  (cytosol)
   Genes: A4V11_RS01325

Transport, extracellular
1. L-lysine reversible transport via proton symport
   L-Lysine [extracellular space] + H+ [extracellular space] <-> L-Lysine [cytosol] + H+ [cytosol]
   Genes: A4V11_RS04650
2. calcium transport in/out via proton antiporter, EC 2.A.19.-.-
   Ca2+ [extracellular space] + H+ [cytosol] -> Ca2+ [cytosol] + H+ [extracellular space]

acetoin degradation
1. acetyl-CoA:acetoin O-acetyltransferase, EC 2.3.1.190
   NAD + CoA + ACTN <-> NADH + Acetyl-CoA + H+ + Acetaldehyde  (cytosol)
   Genes: A4V11_RS06375 and A4V11_RS06380 and A4V11_RS06370 and A4V11_RS06365

enterobacterial common antigen biosynthesis
1. UDP-N-acetyl-D-glucosamine:undecaprenyl-phosphate N-acetyl-D-glucosamine phosphotransferase, EC 2.7.8.33
   UDP-N-acetylglucosamine + Undecaprenylphosphate <-> UMP + Undecaprenyl diphospho N-acetyl-glucosamine  (cytosol)
   Genes: A4V11_RS08895

aerobic respiration I (cytochrome c)
1. fumarate reductase complex (i.e. FRD, involved in anaerobic respiration, repressed in aerobic respiration), EC 1.3.5.1, 1.3.99.1
   Succinate + Ubiquinone-8 <-> Fumarate + Ubiquinol-8  (cytosol)
   Genes: A4V11_RS08365

1,2-propanediol biosynthesis from lactate (engineered)
1. Propane-1,2-diol:NAD+ 1-oxidoreductase, EC 1.1.1.21
   NADP + 1,2-Propanediol <-> NADPH + H+ + Lactaldehyde  (cytosol)
   Genes: A4V11_RS08150

Carbon fixation pathways in prokaryotes
1. Succinate:(acceptor) oxidoreductase, EC 1.3.99.1
   Fumarate + FADH2 -> FAD + Succinate + H+  (cytosol)
   Genes: A4V11_RS08365

Nucleotide Metabolism
1. adenylate kinase (Inorganic triphosphate)
   AMP + Triphosphate <-> ADP + PPi  (cytosol)
   Genes: A4V11_RS04445

superpathway of histidine, purine, and pyrimidine biosynthesis
1. (S)-dihydroorotate:quinone oxidoreductase, EC 1.3.3.1, 1.3.5.2
   S-Dihydroorotate + Ubiquinone-8 -> Orotate + Ubiquinol-8  (cytosol)
   Genes: A4V11_RS08360

Transport, Outer Membrane Porin
1. Potassium uptake, EC 1.A.1.-.-
   K+ [extracellular space] <-> K+ [cytosol]
   Genes: A4V11_RS03210

sedoheptulose bisphosphate bypass
1. ATP:Sedoheptulose 7-phosphate 1-phosphotransferase, EC 2.7.1.11
   ATP + Sedoheptulose7-phosphate <-> ADP + H+ + Sedoheptulose 1,7-bisphosphate  (cytosol)
   Genes: A4V11_RS02290

pentose phosphate pathway (oxidative branch) I
1. D-glucose-6-phosphate:NADP+ 1-oxidoreductase, EC 1.1.1.363, 1.1.1.49
   NADP + D-glucose-6-phosphate <-> NADPH + H+ + 6-phospho-D-glucono-1-5-lactone  (cytosol)
   Genes: A4V11_RS03275

Transport, periplasmatic
1. cellobiose transport via PEP:Pyr PTS
   Phosphoenolpyruvate [cytosol] + CELB [extracellular space] <-> Pyruvate [cytosol] + cellobiose 6-phoshate [cytosol]
   Genes: (A4V11_RS07005 and A4V11_RS06675 and A4V11_RS07765 and A4V11_RS09725 and A4V11_RS06390 and A4V11_RS06665 and A4V11_RS07975 and A4V11_RS06840 and A4V11_RS00075 and A4V11_RS09730) or (A4V11_RS09720 and A4V11_RS07970)

Xylene degradation
1. propanal:NAD+ oxidoreductase (CoA-acylating), EC 1.2.1.-, 1.2.1.87
   NAD + CoA + Propanal <-> NADH + H+ + Propionyl-CoA  (cytosol)
   Genes: A4V11_RS08145

Valine, leucine and isoleucine biosynthesis
1. acetyl-CoA:3-methyl-2-oxobutanoate C-acetyltransferase (thioester-hydrolysing, carboxymethyl-forming), EC 2.3.3.13, 4.1.3.12
   H2O + Acetyl-CoA + 3-Methyl-2-oxobutanoate -> CoA + H+ + 2-Isopropylmalate  (cytosol)
2. L-Isoleucine:NAD+ oxidoreductase(deaminating), EC 1.4.1.9
   NADH + NH3 + H+ + 3MOP -> H2O + NAD + L-Isoleucine  (cytosol)

Fatty acid synthesis
1. Fatty acid biosynthesis (n-C18:0)
   16 NADPH + 15 H+ + Acetoacetyl-ACP + 7 Malonyl-acyl-carrierprotein- -> 8 H2O + 16 NADP + 7 CO2 + 7 ACP + Octadecanoyl-ACP  (cytosol)

trehalose biosynthesis I
1. UDPglucose:D-glucose-6-phosphate 1-alpha-D-glucosyltransferase, EC 2.4.1.15
   UDP + Trehalose 6-phosphate -> UDP-glucose + D-glucose-6-phosphate  (cytosol)

Phenylalanine metabolism
1. rxn00970
   NADH + Acetate + 2 H+ + 4-Hydroxybenzoate -> 2 H2O + NAD + 4-Coumarate  (cytosol)
2. L-phenylalanine ammonia-lyase (trans-cinnamate-forming), EC 4.3.1.24, 4.3.1.25, 4.3.1.5
   NH3 + (E)-Cinnamate -> L-Phenylalanine  (cytosol)

L-isoleucine degradation I
1. (S)-3-methyl-2-oxopentanoate:NAD+ 2-oxidoreductase (CoA-methylbutanoylating), EC 1.2.1.-, 1.2.1.25
   NADH + CO2 + 2-Methylbutyryl-CoA -> NAD + CoA + 3MOP  (cytosol)

Ascorbate and aldarate metabolism
1. 5-Dehydro-4-deoxy-D-glucarate tartronate-semialdehyde-lyase, EC 4.1.2.20
   Pyruvate + Tartronate semialdehyde -> 5-Dehydro-4-deoxy-D-glucarate  (cytosol)
2. 5-Dehydro-4-deoxy-D-glucarate hydro-lyase (decarboxylating), EC 4.2.1.41
   H+ + 5-Dehydro-4-deoxy-D-glucarate -> H2O + CO2 + 2,5-Dioxopentanoate  (cytosol)

Cofactor Metabolism
1. 2-succinyl-6-hydroxy-2,4-cyclohexadiene-1-carboxylate synthase
   4-Oxobutanoate + Isochorismate -> Pyruvate + SHCHC  (cytosol)

Teichoic acid biosynthesis
1. trans-hexaprenyltranstransferase, EC 2.5.1.-, 2.5.1.30
   Isopentenyldiphosphate + all-trans-Hexaprenyl diphosphate -> PPi + H+ + all-trans-Heptaprenyl diphosphate  (cytosol)

Threonine and Lysine Metabolism
1. diaminopimelate dehydrogenase
   NADPH + NH3 + 2 H+ + tetrahydrodipicolinate -> NADP + meso-2,6-Diaminopimelate  (cytosol)

L-lysine biosynthesis I
1. L-Aspartate-4-semialdehyde hydro-lyase (adding pyruvate and cyclizing), EC 4.2.1.52
   Pyruvate + L-Aspartate4-semialdehyde -> 2 H2O + H+ + Dihydrodipicolinate  (cytosol)

Sulfur metabolism
1. L-homocysteine hydrogen-sulfide-lyase (deaminating; 2-oxobutanoate-forming), EC 4.4.1.2
   NH3 + H+ + 2-Oxobutyrate + H2S -> H2O + Homocysteine  (cytosol)

Aminobenzoate degradation
1. Anthranilate,NADPH:oxygen oxidoreductase (1,2-hydroxylating, deaminating, decarboxylating), EC 1.14.12.1
   NADP + CO2 + NH3 + Catechol -> NADPH + O2 + 3 H+ + Anthranilate  (cytosol)

Valine, leucine, and isoleucine metabolism
1. acyl-CoA dehydrogenase (isovaleryl-CoA), EC 1.3.99.10
   NADH + H+ + Dimethylacryloyl-CoA -> NAD + Isovaleryl-CoA  (cytosol)
2. 3-isopropylmalate dehydrogenase
   NAD + 2-Isopropylmalate -> NADH + CO2 + 4MOP  (cytosol)